# Cardiolipin Biosynthesis CL(12:0/16:1(9Z)/18:1(9Z)/18:1(9Z)) (SMP0006675, PW007473)

Organism: Saccharomyces cerevisiae
Category: Metabolite Pathway / Metabolic

## Reactions and transport
1. Hydrogen Ion + Glycerone phosphate + NADPH => NADP + Glycerol 3-phosphate
2. (2E)-Hexadecenoyl-CoA + Glycerol 3-phosphate => Coenzyme A + 1-palmitoylglycerol 3-phosphate; catalyst: Glycerol-3-phosphate O-acyltransferase (GPT2, SCT1)
3. Palmityl-CoA + 1-palmitoylglycerol 3-phosphate => Coenzyme A + PA(12:0/16:1(9Z)); catalyst: oleoyl-CoA: lysophosphatidate acyltransferase (LOA1, ALE1, TGL4, SLC1, TGL5)
4. Transport: PA(12:0/16:1(9Z)) [Endoplasmic Reticulum] => PA(12:0/16:1(9Z)) [Mitochondrial Outer Membrane]; transporter: ERMES COMPLEX (MMM1, MDM12, MDM10, MDM34)
5. Transport: PA(12:0/16:1(9Z)) [Mitochondrial Outer Membrane] => PA(12:0/16:1(9Z)) [Inner Membrane]; transporter: Ups1/Mdm35p heterodimer (UPS1, MDM35)
6. PA(12:0/16:1(9Z)) + Cytidine triphosphate + Hydrogen Ion => CDP-DG(12:0/16:1(9Z)) + Pyrophosphate; catalyst: Phosphatidate cytidylyltransferase (CDS1, TAM41); EC 2.7.7.41
7. CDP-DG(12:0/16:1(9Z)) + Glycerol 3-phosphate => Cytidine monophosphate + PGP(16:0/16:0) + Hydrogen Ion; catalyst: CDP-diacylglycerol--glycerol-3-phosphate 3-phosphatidyltransferase (PGS1); EC 2.7.8.5
8. Water + PGP(16:0/16:0) => PG(16:0/16:0) + Phosphate; catalyst: Phosphatidylglycerophosphatase GEP4, mitochondrial (GEP4); EC 3.1.3.27
9. CDP-DG(18:1(9Z)/18:1(9Z)) + PG(16:0/16:0) => Cytidine monophosphate + Hydrogen Ion + CL(12:0/16:1(9Z)/18:1(9Z)/18:1(9Z)); catalyst: Cardiolipin synthase (CMP-forming) (CRD1); EC 2.7.8.41
10. CL(12:0/16:1(9Z)/18:1(9Z)/18:1(9Z)) => CL(12:0/16:1(9Z)/18:1(9Z)/18:1(9Z)) (the change is not specified)
11. CL(12:0/16:1(9Z)/18:1(9Z)/18:1(9Z)) => 1-MLCL(0:0/12:0/16:1(9Z)/18:1(9Z)); catalyst: lipase Cldp1 (CENPK1137D_3078)
12. 1-MLCL(0:0/12:0/16:1(9Z)/18:1(9Z)) => 2-MLCL(12:0/16:1(9Z)/18:1(9Z)/0:0)
13. 2-MLCL(12:0/16:1(9Z)/18:1(9Z)/0:0) => 2-MLCL(12:0/16:1(9Z)/18:1(9Z)/0:0) (the change is not specified)
14. 2-MLCL(12:0/16:1(9Z)/18:1(9Z)/0:0) => CL(12:0/16:1(9Z)/18:1(9Z)/18:1(9Z)); catalyst: transacylase Taz1p (CENPK1137D_1833)

## Proteins
Glycerol-3-phosphate O-acyltransferase 2 (GPT2, P36148); Glycerol-3-phosphate O-acyltransferase 1 (SCT1, P32784); acyl-CoA:lyso-phospholipid acyltransferase (ALE1, Q08548); Probable 1-acyl-sn-glycerol-3-phosphate acyltransferase (SLC1, P33333); Lipase 4 (TGL4, P36165); Lysophosphatidic acid:oleoyl-CoA acyltransferase 1 (LOA1, Q06508); Lipase 5 (TGL5, Q12043); CDP-diacylglycerol--glycerol-3-phosphate 3-phosphatidyltransferase (PGS1, P25578); Phosphatidate cytidylyltransferase, mitochondrial (TAM41, P53230); Phosphatidylglycerophosphatase GEP4, mitochondrial (GEP4, P38812); Protein UPS1, mitochondrial (UPS1, Q05776); Mitochondrial distribution and morphology protein 34 (MDM34, P53083); Phosphatidate cytidylyltransferase (CDS1, P38221); Mitochondrial distribution and morphology protein 35 (MDM35, O60200); Maintenance of mitochondrial morphology protein 1 (MMM1, P41800); Mitochondrial distribution and morphology protein 10 (MDM10, P18409); Mitochondrial distribution and morphology protein 12 (MDM12, Q92328); Cardiolipin synthase (CMP-forming) (CRD1, Q07560); lipase Cldp1 (CENPK1137D_3078, N1P9W4); transacylase Taz1p (CENPK1137D_1833, N1NWI7)

## Metabolites
(2E)-Hexadecenoyl-CoA; 1-MLCL(0:0/12:0/16:1(9Z)/18:1(9Z)); 1-palmitoylglycerol 3-phosphate; 2-MLCL(12:0/16:1(9Z)/18:1(9Z)/0:0); CDP-DG(12:0/16:1(9Z)); CDP-DG(18:1(9Z)/18:1(9Z)); CL(12:0/16:1(9Z)/18:1(9Z)/18:1(9Z)); Coenzyme A; Cytidine monophosphate; Cytidine triphosphate; Glycerol 3-phosphate; Glycerone phosphate; Hydrogen Ion; NADP; NADPH; PA(12:0/16:1(9Z)); PG(16:0/16:0); PGP(16:0/16:0); Palmityl-CoA; Phosphate; Pyrophosphate; Water

## Description
The biosynthesis of cardiolipin (CL) begins in the endoplasmic reticulum. Glycerone phosphate interacts with an NADPH resulting in the release of NADP and glycerol 3-phosphate. Glycerol 3-phosphate reacts with glycerol-3-phosphate O-acyltransferase resulting in the release of 1-acyl-sn-glycerol 3-phosphate (lysophosphatidic acid or LysoPA). The resulting compound reacts with an acyl-CoA via lysophosphatidate acyltransferase, resulting in the release of a phosphatidic acid (PA or 1,2-diacyl-sn-glycerol 3-phosphate). Phosphatidic acid is transported to the mitochondrial outer membrane. Once in, it gets transported into the mitochondrial inner membrane. The phosphatidic acid reacts with cytidine triphosphate through a phosphatidate cytidyltransferase resulting in the release of a CDP-diacylglycerol (CDP-DG). The resulting compound reacts with a glycerol 3-phosphate through a CDP-diacylglycerol-glycerol-3-phosphate 3-phosphatidyltransferase resulting in the release of cytidine monophosphate and phosphatidylglycerophosphate (PGP). PGP reacts with phosphatidylglycerophosphatase GEP4 resulting in the release of phosphatidylglycerol (PG). PG reacts with a CDP-DG through a cardiolipin synthase resulting in the release of CL and cytidine monophosphate. Cardiolipin remodelling begins with the removal of an acyl chain to form 1-monolysocardiolipin (1-MLCL) via the lipase Cld1p. This is followed by the enzyme Taz1p transferring an acyl chain from a phospholipid (e.g. phosphatidylcholine) to reform cardiolipin.

## References
PMID 8196651, PMID 7961476, PMID 15210723, PMID 7476212, PMID 8789261, PMID 9169874, PMID 11544256, PMID 8196765, PMID 24374639, PMID 7608137, PMID 1332308, PMID 8972579, PMID 8203164